Lactobacillus plantarum strain K36 (Tjmoutinho/Lactobacillus): Reactions with no subsystem (part 1 of 2)
Organism: Lactiplantibacillus plantarum
290 reactions and 247 genes.

1. N-Acyl-L-aspartate amidohydrolase (rxn00390_c), EC 3.5.1.15
   H2O + N-Acyl-L-aspartate <-> L-Aspartate + Carboxylic acid  (cytosol)
   Genes: 1590_._350_._peg_._2320

2. aminopeptidase (rxn12637_c), EC 3.4.13.18
   H2O + gly-asp-L <-> Glycine + L-Aspartate  (cytosol)
   Genes: 1590_._350_._peg_._292 or 1590_._350_._peg_._1330

3. Gly-Phe aminopeptidase (rxn12846_c), EC 3.4.11.2
   H2O + Gly-Phe <-> Glycine + L-Phenylalanine  (cytosol)
   Genes: 1590_._350_._peg_._292 or 1590_._350_._peg_._1330

4. aminopeptidase (rxn12641_c), EC 3.4.13.18
   H2O + L-alanylglycine <-> Glycine + L-Alanine  (cytosol)
   Genes: 1590_._350_._peg_._292 or 1590_._350_._peg_._1330

5. Gly-Try aminopeptidase (rxn12847_c), EC 3.4.11.2
   H2O + Gly-Tyr <-> Glycine + L-Tyrosine  (cytosol)
   Genes: 1590_._350_._peg_._292 or 1590_._350_._peg_._1330

6. aminopeptidase (rxn12646_c), EC 3.4.13.18
   H2O + Gly-Gln <-> Glycine + L-Glutamine  (cytosol)
   Genes: 1590_._350_._peg_._292 or 1590_._350_._peg_._1330

7. Gly-Cys aminopeptidase (rxn12844_c), EC 3.4.11.2
   H2O + Gly-Cys <-> Glycine + L-Cysteine  (cytosol)
   Genes: 1590_._350_._peg_._292 or 1590_._350_._peg_._1330

8. methionyl aminopeptidase (rxn12634_c)
   H2O + gly-glu-L <-> L-Glutamate + Glycine  (cytosol)
   Genes: 1590_._350_._peg_._292 or 1590_._350_._peg_._1330

9. 10-Formyltetrahydrofolate:L-glutamate ligase (ADP-forming) (rxn01210_c), EC 6.3.2.12, 6.3.2.17
   ATP + L-Glutamate + 10-Formyltetrahydrofolate -> ADP + Phosphate + H+ + 10-Formyl-THF-L-glutamate  (cytosol)
   Genes: (1590_._350_._peg_._2039 or 1590_._350_._peg_._2128) and (1590_._350_._peg_._2039 or 1590_._350_._peg_._2128)

10. methionyl aminopeptidase (rxn12640_c)
   H2O + ala-L-glu-L <-> L-Glutamate + L-Alanine  (cytosol)
   Genes: 1590_._350_._peg_._292 or 1590_._350_._peg_._1330

11. 4-Hydroxy-L-glutamate:2-oxoglutarate aminotransferase (rxn02339_c), EC 2.6.1.23
   2-Oxoglutarate + 4-Hydroxy-L-glutamate <-> L-Glutamate + 4-Hydroxy-2-oxoglutarate  (cytosol)
   Genes: 1590_._350_._peg_._1194 or 1590_._350_._peg_._1196 or 1590_._350_._peg_._1526 or 1590_._350_._peg_._2372 or 1590_._350_._peg_._2373 or 1590_._350_._peg_._3088 or 1590_._350_._peg_._853

12. ATP:L-glutamate 1-phosphotransferase (rxn00181_c), EC 2.7.2.13
   ATP + L-Glutamate + H+ <-> ADP + L-Glutamyl 1-phosphate  (cytosol)
   Genes: 1590_._350_._peg_._778

13. GramPositiveBiomass auto biomass (bio1)
   41.2914 ATP + 0.00793966 NAD + 0.00793966 NADP + 0.00793966 CoA + 0.00793966 FAD + 0.00793966 Pyridoxal phosphate + 0.00793966 S-Adenosyl-L-methionine + 0.261005 L-Glutamate + 0.00793966 Heme + 0.00793966 Mn2+ + 0.409331 Glycine + 0.00793966 Zn2+ + 0.267561 L-Alanine + 0.0424026 GTP + 0.323695 L-Lysine + 0.148326 L-Aspartate + 0.00793966 GSH + 0.00793966 Sulfate + 0.193398 L-Arginine + 0.0261242 CTP + 0.261005 L-Glutamine + 0.216753 L-Serine + 0.00793966 TPP + 0.00793966 Cu2+ + 0.113498 L-Methionine + 0.0282247 UTP + 0.00793966 Ca2+ + 0.0544956 L-Tryptophan + 0.176189 L-Phenylalanine + 41.257 H+ + 0.11104 L-Tyrosine + 0.056954 L-Cysteine + 0.00793966 Tetrahydrofolate + 0.00793966 Cl- + 0.34746 L-Leucine + 0.0149263 dATP + 0.00793966 Putrescine + 0.0819482 L-Histidine + 0.161028 L-Proline + 0.148326 L-Asparagine + 0.00793966 Co2+ + 0.307716 L-Valine + 0.186842 L-Threonine + 0.00793966 Calomide + 0.00793966 10-Formyltetrahydrofolate + 0.00793966 K+ + 0.00793966 Riboflavin + 0.0119486 dGTP + 0.00793966 Mg + 0.00793966 Spermidine + 0.270429 L-Isoleucine + 0.00793966 5-Methyltetrahydrofolate + 0.0119486 dCTP + 0.0149263 TTP + 0.00793966 Siroheme + 0.00180606 Bactoprenyl diphosphate + 0.00793966 Fe2+ + 0.00793966 fe3 + 0.00180606 tcam + 0.00793966 ACP + 0.00793966 2-Demethylmenaquinone 8 + 0.00793966 Menaquinone 8 + 0.00858713 phosphatidylethanolamine dioctadecanoyl + 0.00858713 Phosphatidylglycerol dioctadecanoyl + 0.00793966 Ubiquinone-8 + 0.00180606 Peptidoglycan polymer (n subunits) + 0.00180606 glycerol teichoic acid (n=45), linked, unsubstituted + 0.00180606 glycerol teichoic acid (n=45), linked, D-ala substituted + 0.00180606 glycerol teichoic acid (n=45), linked, glucose substituted + 0.00858713 Diisoheptadecanoylphosphatidylethanolamine + 0.00858713 Dianteisoheptadecanoylphosphatidylethanolamine + 0.00858713 Diisoheptadecanoylphosphatidylglycerol + 0.00858713 Dianteisoheptadecanoylphosphatidylglycerol + 0.00180606 Stearoyllipoteichoic acid (n=24), linked, unsubstituted + 0.00180606 Isoheptadecanoyllipoteichoic acid (n=24), linked, unsubstituted + 0.00180606 Anteisoheptadecanoyllipoteichoic acid (n=24), linked, unsubstituted + 0.00180606 Stearoyllipoteichoic acid (n=24), linked, glucose substituted + 0.00180606 Isoheptadecanoyllipoteichoic acid (n=24), linked, glucose substituted + 0.00180606 Anteisoheptadecanoyllipoteichoic acid (n=24), linked, glucose substituted + 0.00180606 Stearoyllipoteichoic acid (n=24), linked, N-acetyl-D-glucosamine + 0.00180606 Isoheptadecanoyllipoteichoic acid (n=24), linked, N-acetyl-D-glucosamine + 0.00180606 Anteisoheptadecanoyllipoteichoic acid (n=24), linked, N-acetyl-D-glucosamine + 0.00180606 Stearoyllipoteichoic acid (n=24), linked, D-alanine substituted + 0.00180606 Isoheptadecanoyllipoteichoic acid (n=24), linked, D-alanine substituted + 0.00180606 Anteisoheptadecanoyllipoteichoic acid (n=24), linked, D-alanine substituted + 0.00858713 Stearoylcardiolipin (B. subtilis) + 0.00858713 Isoheptadecanoylcardiolipin (B. subtilis) + 0.00858713 Anteisoheptadecanoylcardiolipin (B. subtilis) + Protein biosynthesis + DNA replication + RNA transcription -> 45.354 H2O + 41.257 ADP + 41.2491 Phosphate + 0.184896 PPi + 0.00793966 Dimethylbenzimidazole + 0.00793966 Cobinamide + Biomass + 0.00793966 apo-ACP + 0.00722423 Peptidoglycan polymer (n-1 subunits)  (cytosol)

14. Teichoic acid (glucose substituted) export (rxn10195_c), EC 3.6.3.40
   Prenol-45n teichoic acid-glucose substituted + Peptidoglycan polymer (n-1 subunits) <-> H+ + Undecaprenylphosphate + glycerol teichoic acid (n=45), linked, glucose substituted  (cytosol)
   Genes: 1590_._350_._peg_._375 and 1590_._350_._peg_._376

15. Teichoic acid (unsubstituted) export (rxn10194_c), EC 3.6.3.40
   Prenol-45n teichoic acid + Peptidoglycan polymer (n-1 subunits) <-> H+ + Undecaprenylphosphate + glycerol teichoic acid (n=45), linked, unsubstituted  (cytosol)
   Genes: 1590_._350_._peg_._375 and 1590_._350_._peg_._376

16. Teichoic acid (D-alanine substituted) export (rxn10196_c), EC 3.6.3.40
   Prenol-45n teichoic acid-alanine substituted + Peptidoglycan polymer (n-1 subunits) <-> H+ + Undecaprenylphosphate + glycerol teichoic acid (n=45), linked, D-ala substituted  (cytosol)
   Genes: 1590_._350_._peg_._375 and 1590_._350_._peg_._376

17. Peptidoglycan subunit synthesis (rxn10199_c)
   Undecaprenyl-diphospho-N-acetylmuramoyl--N-acetylglucosamine-L-ala-D-glu-meso-2-6-diaminopimeloyl-D-ala-D-ala + Peptidoglycan polymer (n-1 subunits) <-> Bactoprenyl diphosphate + Peptidoglycan polymer (n subunits)  (cytosol)
   Genes: 1590_._350_._peg_._1199 or 1590_._350_._peg_._1537

18. methionyl aminopeptidase (rxn12644_c)
   H2O + ala-L-Thr-L <-> L-Alanine + L-Threonine  (cytosol)
   Genes: 1590_._350_._peg_._292 or 1590_._350_._peg_._1330

19. aminopeptidase (rxn12639_c), EC 3.4.13.18
   H2O + Ala-Gln <-> L-Alanine + L-Glutamine  (cytosol)
   Genes: 1590_._350_._peg_._292 or 1590_._350_._peg_._1330

20. aminopeptidase (rxn12633_c), EC 3.4.13.18
   H2O + ala-L-asp-L <-> L-Alanine + L-Aspartate  (cytosol)
   Genes: 1590_._350_._peg_._292 or 1590_._350_._peg_._1330

21. aminopeptidase (rxn12642_c), EC 3.4.13.18
   H2O + Ala-His <-> L-Alanine + L-Histidine  (cytosol)
   Genes: 1590_._350_._peg_._292 or 1590_._350_._peg_._1330

22. methionyl aminopeptidase (rxn12636_c)
   H2O + H+ + met-L-ala-L <-> L-Alanine + L-Methionine  (cytosol)
   Genes: 1590_._350_._peg_._292 or 1590_._350_._peg_._1330

23. aminopeptidase (rxn12635_c), EC 3.4.13.18
   H2O + Gly-Met <-> Glycine + L-Methionine  (cytosol)
   Genes: 1590_._350_._peg_._292 or 1590_._350_._peg_._1330

24. Gly-Leu aminopeptidase (rxn12845_c), EC 3.4.11.2
   H2O + Gly-Leu <-> Glycine + L-Leucine  (cytosol)
   Genes: 1590_._350_._peg_._292 or 1590_._350_._peg_._1330

25. Glycodeoxycholate amidohydrolase (rxn03094_c), EC 3.5.1.24
   H2O + Glycodeoxycholate <-> Glycine + Deoxycholate  (cytosol)
   Genes: 1590_._350_._peg_._2617

26. methionyl aminopeptidase (rxn12645_c)
   H2O + gly-asn-L <-> Glycine + L-Asparagine  (cytosol)
   Genes: 1590_._350_._peg_._292 or 1590_._350_._peg_._1330

27. Taurodeoxycholate amidohydrolase (rxn03095_c), EC 3.5.1.24
   H2O + Taurodeoxycholate <-> Taurine + Deoxycholate  (cytosol)
   Genes: 1590_._350_._peg_._2617

28. L-Histidinol:NAD+ oxidoreductase (rxn00859_c), EC 1.1.1.23
   H2O + 2 NAD + L-Histidinol <-> 2 NADH + 3 H+ + L-Histidine  (cytosol)
   Genes: 1590_._350_._peg_._2282

29. thiazole phosphate synthesis (rxn09310_c)
   ATP + L-Tyrosine + L-Cysteine + 1-deoxy-D-xylulose5-phosphate -> H2O + CO2 + PPi + AMP + L-Alanine + 2 H+ + 4-Methyl-5--2-phosphoethyl-thiazole + 4-Hydroxy-benzylalcohol  (cytosol)
   Genes: 1590_._350_._peg_._3105

30. O-Succinyl-L-homoserine succinate-lyase (adding cysteine) (rxn01816_c), EC 2.5.1.48
   Succinate + H+ + Cystathionine <-> L-Cysteine + O-Succinyl-L-homoserine  (cytosol)
   Genes: 1590_._350_._peg_._2335

31. O-Acylcarnitine acylhydrolase (rxn06062_c), EC 3.1.1.28
   H2O + O-Acylcarnitine <-> Carboxylic acid + H+ + Carnitine  (cytosol)
   Genes: 1590_._350_._peg_._3136

32. rxn07056 (rxn07056_c), EC 3.5.1.1, 3.5.1.12, 3.5.1.19
   H2O + Amide <-> NH3 + Carboxylic acid  (cytosol)
   Genes: 1590_._350_._peg_._134 or 1590_._350_._peg_._2293 or 1590_._350_._peg_._2783 or 1590_._350_._peg_._2917

33. palmitoyl-lipoteichoic acid synthesis (n=24), linked, glucose substituted (rxn10298_c), EC 2.4.1.52
   24 UDP-glucose + Palmitoyllipoteichoic acid (n=24), linked, unsubstituted <-> 24 UDP + Palmitoyllipoteichoic acid (n=24), linked, glucose substituted  (cytosol)
   Genes: 1590_._350_._peg_._543 or 1590_._350_._peg_._544 or 1590_._350_._peg_._545 or 1590_._350_._peg_._594

34. [Acyl-carrier-protein] acetyltransferase (rxn05457_c)
   CoA + Myristoyl-ACP <-> Myristoyl-CoA + ACP  (cytosol)
   Genes: 1590_._350_._peg_._1399

35. stearyl-ACP:[acyl-carrier-protein] transferase (rxn05459_c), EC 2.3.1.3
   CoA + H+ + Octodecanoyl-ACP <-> strcoa + ACP  (cytosol)
   Genes: 1590_._350_._peg_._1399

36. 13-methyl-tetra-decanoyl-ACP:[acyl-carrier-protein] transferase (rxn05453_c), EC 2.3.1.0
   CoA + 2 H+ + 13-methyl-tetra-decanoyl-ACP <-> fa3coa + ACP  (cytosol)
   Genes: 1590_._350_._peg_._1399

37. 2-methylbutanoyl-CoA:[acyl-carrier-protein] transferase (rxn05358_c), EC 2.3.1.0
   2-Methylbutyryl-CoA + ACP <-> CoA + H+ + 2-methylbutyryl-ACP  (cytosol)
   Genes: 1590_._350_._peg_._1399

38. 4-methyl-3-oxo-hexanoyl-ACP:malonyl-[acyl-carrier-protein] C-acyltransferase (decarboxylating) (rxn05359_c), EC 2.3.1.0
   Malonyl-acyl-carrierprotein- + 2-methylbutyryl-ACP -> CO2 + ACP + 4-methyl-3-oxo-hexanoyl-ACP  (cytosol)
   Genes: (1590_._350_._peg_._1397 or 1590_._350_._peg_._652) and 1590_._350_._peg_._1401

39. 2-methylpropionyl-CoA:[acyl-carrier-protein] transferase (rxn05408_c), EC 2.3.1.0
   Isobutyryl-CoA + ACP <-> CoA + H+ + isobutyryl-ACP  (cytosol)
   Genes: 1590_._350_._peg_._1399

40. 2-methylpropionyl-ACP:malonyl-[acyl-carrier-protein] C-acyltransferase (decarboxylating) (rxn05409_c), EC 2.3.1.0
   Malonyl-acyl-carrierprotein- + isobutyryl-ACP -> CO2 + ACP + 4-methyl-3-oxo-pentanoyl-ACP  (cytosol)
   Genes: (1590_._350_._peg_._1397 or 1590_._350_._peg_._652) and 1590_._350_._peg_._1401

41. 14-methyl-hexa-decanoyl-ACP:[acyl-carrier-protein] transferase (rxn05452_c), EC 2.3.1.0
   CoA + 2 H+ + 14-methyl-hexa-decanoyl-ACP <-> fa12coa + ACP  (cytosol)
   Genes: 1590_._350_._peg_._1399

42. anteisoheptadecanoyl-glycerol-3-phosphate O-acyltransferase (rxn10206_c), EC 2.3.1.15
   Glycerol-3-phosphate + fa12coa -> CoA + 1-anteisoheptadecanoyl-sn-glycerol 3-phosphate  (cytosol)

43. anteisoheptadecanoyl-1-acylglycerol-3-phosphate O-acyltransferase (rxn10215_c), EC 2.3.1.51
   fa12coa + 1-anteisoheptadecanoyl-sn-glycerol 3-phosphate -> CoA + H+ + 1,2-dianteisoheptadecanoyl-sn-glycerol 3-phosphate  (cytosol)

44. anteisoheptadecanoyl-phosphatidate cytidylyltransferase (rxn10221_c), EC 2.7.7.41
   CTP + 1,2-dianteisoheptadecanoyl-sn-glycerol 3-phosphate <-> PPi + H+ + CDP-1,2-dianteisoheptadecanoylglycerol  (cytosol)
   Genes: 1590_._350_._peg_._2659

45. anteisoheptadecanoyl-CDPdiacylglycerol:sn-glycerol-3-phosphate 3-phosphatidyltransferase (rxn10260_c), EC 2.7.8.5
   Glycerol-3-phosphate + CDP-1,2-dianteisoheptadecanoylglycerol <-> CMP + Dianteisoheptadecanoylphosphatidylglycerophosphate  (cytosol)
   Genes: 1590_._350_._peg_._2113

46. anteisoheptadecanoyl-Phosphatidylglycerophosphate phosphohydrolase (rxn10266_c), EC 3.1.3.27
   H2O + Dianteisoheptadecanoylphosphatidylglycerophosphate -> Phosphate + H+ + Dianteisoheptadecanoylphosphatidylglycerol  (cytosol)

47. anteisoheptadecanoyl-cardiolipin synthase (rxn10338_c)
   2 Dianteisoheptadecanoylphosphatidylglycerol -> Glycerol + Anteisoheptadecanoylcardiolipin (B. subtilis)  (cytosol)

48. Glycerophosphodiester phosphodiesterase (Glycerophosphoglycerol) (rxn08669_c), EC 3.1.4.46
   H2O + Glycerophosphoglycerol <-> H+ + Glycerol-3-phosphate + Glycerol  (cytosol)
   Genes: 1590_._350_._peg_._1315 or 1590_._350_._peg_._2302 or 1590_._350_._peg_._559

49. isopentadecanoyl-CDPdiacylglycerol:sn-glycerol-3-phosphate 3-phosphatidyltransferase (rxn10262_c), EC 2.7.8.5
   Glycerol-3-phosphate + CDP-1,2-diisopentadecanoylglycerol <-> CMP + Diisopentadecanoylphosphatidylglycerophosphate  (cytosol)
   Genes: 1590_._350_._peg_._2113

50. anteisopentadecanoyl-CDPdiacylglycerol:sn-glycerol-3-phosphate 3-phosphatidyltransferase (rxn10263_c), EC 2.7.8.5
   Glycerol-3-phosphate + CDP-1,2-dianteisopentadecanoylglycerol <-> CMP + Dianteisopentadecanoylphosphatidylglycerophosphate  (cytosol)
   Genes: 1590_._350_._peg_._2113

51. Phosphatidylglycerol synthase (n-C16:0) (rxn09111_c), EC 2.7.8.5
   Glycerol-3-phosphate + CDP-1,2-dihexadecanoylglycerol <-> CMP + Phosphatidylglycerophosphate dihexadecanoyl  (cytosol)
   Genes: 1590_._350_._peg_._2113

52. Phosphatidylglycerol synthase (n-C18:1) (rxn09114_c), EC 2.7.8.5
   Glycerol-3-phosphate + CDP-1,2-dioctadec-11-enoylglycerol <-> CMP + Phosphatidylglycerophosphate dioctadec-11-enoyl  (cytosol)
   Genes: 1590_._350_._peg_._2113

53. isohexadecanoyl-CDPdiacylglycerol:sn-glycerol-3-phosphate 3-phosphatidyltransferase (rxn10264_c), EC 2.7.8.5
   Glycerol-3-phosphate + CDP-1,2-diisohexadecanoylglycerol <-> CMP + Diisohexadecanoylphosphatidylglycerophosphate  (cytosol)
   Genes: 1590_._350_._peg_._2113

54. Phosphatidylglycerol synthase (n-C18:0) (rxn09113_c), EC 2.7.8.5
   Glycerol-3-phosphate + CDP-1,2-dioctadecanoylglycerol <-> CMP + Phosphatidylglycerophosphate dioctadecanoyl  (cytosol)
   Genes: 1590_._350_._peg_._2113

55. Phosphatidylglycerol synthase (n-C14:1) (rxn09110_c), EC 2.7.8.5
   Glycerol-3-phosphate + CDP-1,2-ditetradec-7-enoylglycerol <-> CMP + Phosphatidylglycerophosphate ditetradec-7-enoyl  (cytosol)
   Genes: 1590_._350_._peg_._2113

56. Phosphatidylglycerol synthase (n-C14:0) (rxn09109_c), EC 2.7.8.5
   Glycerol-3-phosphate + CDP-1,2-ditetradecanoylglycerol <-> CMP + Phosphatidylglycerophosphate ditetradecanoyl  (cytosol)
   Genes: 1590_._350_._peg_._2113

57. isoheptadecanoyl-CDPdiacylglycerol:sn-glycerol-3-phosphate 3-phosphatidyltransferase (rxn10259_c), EC 2.7.8.5
   Glycerol-3-phosphate + CDP-1,2-diisoheptadecanoylglycerol <-> CMP + Diisoheptadecanoylphosphatidylglycerophosphate  (cytosol)
   Genes: 1590_._350_._peg_._2113

58. isoheptadecanoyl-Phosphatidylglycerophosphate phosphohydrolase (rxn10265_c), EC 3.1.3.27
   H2O + Diisoheptadecanoylphosphatidylglycerophosphate -> Phosphate + H+ + Diisoheptadecanoylphosphatidylglycerol  (cytosol)

59. isoheptadecanoyl-cardiolipin synthase (rxn10337_c)
   2 Diisoheptadecanoylphosphatidylglycerol -> Glycerol + Isoheptadecanoylcardiolipin (B. subtilis)  (cytosol)

60. isotetradecanoyl-CDPdiacylglycerol:sn-glycerol-3-phosphate 3-phosphatidyltransferase (rxn10261_c), EC 2.7.8.5
   Glycerol-3-phosphate + CDP-1,2-diisotetradecanoylglycerol <-> CMP + Diisotetradecanoylphosphatidylglycerophosphate  (cytosol)
   Genes: 1590_._350_._peg_._2113

61. Phosphatidylglycerol synthase (n-C12:0) (rxn09108_c), EC 2.7.8.5
   Glycerol-3-phosphate + CDP-1,2-didodecanoylglycerol <-> CMP + Phosphatidylglycerophosphate didodecanoyl  (cytosol)
   Genes: 1590_._350_._peg_._2113

62. Phosphatidylglycerol synthase (n-C16:1) (rxn09112_c), EC 2.7.8.5
   Glycerol-3-phosphate + CDP-1,2-dihexadec-9-enoylglycerol <-> CMP + Phosphatidylglycerophosphate dihexadec-9-enoyl  (cytosol)
   Genes: 1590_._350_._peg_._2113

63. isoheptadecanoyl-glycerol-3-phosphate O-acyltransferase (rxn10205_c), EC 2.3.1.15
   Glycerol-3-phosphate + fa11coa -> CoA + 1-isoheptadecanoyl-sn-glycerol 3-phosphate  (cytosol)

64. isoheptadecanoyl-1-acylglycerol-3-phosphate O-acyltransferase (rxn10214_c), EC 2.3.1.51
   fa11coa + 1-isoheptadecanoyl-sn-glycerol 3-phosphate -> CoA + H+ + 1,2-diisoheptadecanoyl-sn-glycerol 3-phosphate  (cytosol)

65. isoheptadecanoyl-phosphatidate cytidylyltransferase (rxn10220_c), EC 2.7.7.41
   CTP + 1,2-diisoheptadecanoyl-sn-glycerol 3-phosphate <-> PPi + H+ + CDP-1,2-diisoheptadecanoylglycerol  (cytosol)
   Genes: 1590_._350_._peg_._2659

66. isoheptadecanoyl-CDPdiacylglycerol-serine O-phosphatidyltransferase (rxn10226_c), EC 2.7.8.8
   L-Serine + CDP-1,2-diisoheptadecanoylglycerol -> CMP + 2 H+ + Diisoheptadecanoylphosphatidylserine  (cytosol)

67. isoheptadecanoyl-phosphatidylserine decarboxylase (rxn10232_c), EC 4.1.1.65
   2 H+ + Diisoheptadecanoylphosphatidylserine -> CO2 + Diisoheptadecanoylphosphatidylethanolamine  (cytosol)

68. isoheptadecanoyl-phosphatidic acid phosphatase (rxn10238_c), EC 3.1.3.4
   H2O + 1,2-diisoheptadecanoyl-sn-glycerol 3-phosphate -> Phosphate + H+ + 1,2-Diisoheptadecanoyl-sn-glycerol  (cytosol)

69. isoheptadecanoyl-UDP-glucosyltransferase (monoglucosyl) (rxn10283_c)
   UDP-glucose + 1,2-Diisoheptadecanoyl-sn-glycerol -> UDP + Monoglucosyl-1,2 diisoheptadecanoylglycerol  (cytosol)

70. isoheptadecanoyl-UDP-glucosyltransferase (diglucosyl) (rxn10274_c)
   UDP-glucose + Monoglucosyl-1,2 diisoheptadecanoylglycerol -> UDP + Diglucosyl-1,2 diisoheptadecanoylglycerol  (cytosol)

71. isoheptadecanoyl-lipoteichoic acid synthesis (n=24), linked, unsubstituted (rxn10292_c), EC 2.7.8.12
   24 CDPglycerol + Diglucosyl-1,2 diisoheptadecanoylglycerol -> 24 CMP + 24 H+ + Isoheptadecanoyllipoteichoic acid (n=24), linked, unsubstituted  (cytosol)

72. isoheptadecanoyl-lipoteichoic acid synthesis (n=24), linked, glucose substituted (rxn10301_c), EC 2.4.1.52
   24 UDP-glucose + Isoheptadecanoyllipoteichoic acid (n=24), linked, unsubstituted <-> 24 UDP + Isoheptadecanoyllipoteichoic acid (n=24), linked, glucose substituted  (cytosol)
   Genes: 1590_._350_._peg_._543 or 1590_._350_._peg_._544 or 1590_._350_._peg_._545 or 1590_._350_._peg_._594

73. isoheptadecanoyl-lipoteichoic acid synthesis (n=24), unlinked, D-alanine substituted (rxn10319_c)
   24 ATP + 24 D-Alanine + Isoheptadecanoyllipoteichoic acid (n=24), linked, unsubstituted -> 24 PPi + 24 AMP + 48 H+ + Isoheptadecanoyllipoteichoic acid (n=24), linked, D-alanine substituted  (cytosol)
   Genes: 1590_._350_._peg_._2629

74. isoheptadecanoyl-lipoteichoic acid synthesis (n=24), linked, N-acetylglucosamine substituted (rxn10310_c), EC 2.7.8.-
   24 UDP-N-acetylglucosamine + Isoheptadecanoyllipoteichoic acid (n=24), linked, unsubstituted -> 24 UDP + Isoheptadecanoyllipoteichoic acid (n=24), linked, N-acetyl-D-glucosamine  (cytosol)

75. Lysophospholipase L2 (2-acylglycerophosphotidate, n-C18:0) (rxn08822_c), EC 3.1.1.5
   2 H+ + Glycerol-3-phosphate + ocdca -> H2O + 2-octadecanoyl-sn-glycerol 3-phosphate  (cytosol)

76. Phospholipase A1 (phosphatidate, n-C18:0) (periplasm) (rxn09128_c), EC 3.1.1.32
   H+ + ocdca + 2-octadecanoyl-sn-glycerol 3-phosphate -> H2O + 1,2-dioctadecanoyl-sn-glycerol 3-phosphate  (cytosol)

77. CDP-diacylglycerol synthetase (n-C18:0) (rxn08311_c), EC 2.7.7.41
   CTP + 1,2-dioctadecanoyl-sn-glycerol 3-phosphate <-> PPi + H+ + CDP-1,2-dioctadecanoylglycerol  (cytosol)
   Genes: 1590_._350_._peg_._2659

78. Phosphatidate phosphatase (n-C18:0) (rxn09067_c), EC 3.1.3.4
   H2O + 1,2-dioctadecanoyl-sn-glycerol 3-phosphate -> Phosphate + H+ + 1,2-Diacyl-sn-glycerol dioctadecanoyl  (cytosol)

79. stearoyl-UDP-glucosyltransferase (monoglucosyl) (rxn10282_c)
   UDP-glucose + 1,2-Diacyl-sn-glycerol dioctadecanoyl -> UDP + Monoglucosyl-1,2 distearoylglycerol  (cytosol)

80. stearoyl-UDP-glucosyltransferase (diglucosyl) (rxn10273_c)
   UDP-glucose + Monoglucosyl-1,2 distearoylglycerol -> UDP + Diglucosyl-1,2 distearoylglycerol  (cytosol)

81. stearoyl-lipoteichoic acid synthesis (n=24), linked, unsubstituted (rxn10291_c), EC 2.7.8.12
   24 CDPglycerol + Diglucosyl-1,2 distearoylglycerol -> 24 CMP + 24 H+ + Stearoyllipoteichoic acid (n=24), linked, unsubstituted  (cytosol)

82. stearoyl-lipoteichoic acid synthesis (n=24), linked, glucose substituted (rxn10300_c), EC 2.4.1.52
   24 UDP-glucose + Stearoyllipoteichoic acid (n=24), linked, unsubstituted <-> 24 UDP + Stearoyllipoteichoic acid (n=24), linked, glucose substituted  (cytosol)
   Genes: 1590_._350_._peg_._543 or 1590_._350_._peg_._544 or 1590_._350_._peg_._545 or 1590_._350_._peg_._594

83. stearoyl-lipoteichoic acid synthesis (n=24), unlinked, D-alanine substituted (rxn10318_c)
   24 ATP + 24 D-Alanine + Stearoyllipoteichoic acid (n=24), linked, unsubstituted -> 24 PPi + 24 AMP + 48 H+ + Stearoyllipoteichoic acid (n=24), linked, D-alanine substituted  (cytosol)
   Genes: 1590_._350_._peg_._2629

84. stearoyl-lipoteichoic acid synthesis (n=24), linked, N-acetylglucosamine substituted (rxn10309_c), EC 2.7.8.-
   24 UDP-N-acetylglucosamine + Stearoyllipoteichoic acid (n=24), linked, unsubstituted -> 24 UDP + Stearoyllipoteichoic acid (n=24), linked, N-acetyl-D-glucosamine  (cytosol)

85. anteisoheptadecanoyl-CDPdiacylglycerol-serine O-phosphatidyltransferase (rxn10227_c), EC 2.7.8.8
   L-Serine + CDP-1,2-dianteisoheptadecanoylglycerol -> CMP + 2 H+ + Dianteisoheptadecanoylphosphatidylserine  (cytosol)

86. anteisoheptadecanoyl-phosphatidylserine decarboxylase (rxn10233_c), EC 4.1.1.65
   2 H+ + Dianteisoheptadecanoylphosphatidylserine -> CO2 + Dianteisoheptadecanoylphosphatidylethanolamine  (cytosol)

87. anteisoheptadecanoyl-phosphatidic acid phosphatase (rxn10239_c), EC 3.1.3.4
   H2O + 1,2-dianteisoheptadecanoyl-sn-glycerol 3-phosphate -> Phosphate + H+ + 1,2-Dianteisoheptadecanoyl-sn-glycerol  (cytosol)

88. anteisoheptadecanoyl-UDP-glucosyltransferase (monoglucosyl) (rxn10284_c)
   UDP-glucose + 1,2-Dianteisoheptadecanoyl-sn-glycerol -> UDP + Monoglucosyl-1,2 dianteisoheptadecanoylglycerol  (cytosol)

89. anteisoheptadecanoyl-UDP-glucosyltransferase (diglucosyl) (rxn10275_c)
   UDP-glucose + Monoglucosyl-1,2 dianteisoheptadecanoylglycerol -> UDP + Diglucosyl-1,2 dianteisoheptadecanoylglycerol  (cytosol)

90. anteisoheptadecanoyl-lipoteichoic acid synthesis (n=24), linked, unsubstituted (rxn10293_c), EC 2.7.8.12
   24 CDPglycerol + Diglucosyl-1,2 dianteisoheptadecanoylglycerol -> 24 CMP + 24 H+ + Anteisoheptadecanoyllipoteichoic acid (n=24), linked, unsubstituted  (cytosol)

91. anteisoheptadecanoyl-lipoteichoic acid synthesis (n=24), linked, glucose substituted (rxn10302_c), EC 2.4.1.52
   24 UDP-glucose + Anteisoheptadecanoyllipoteichoic acid (n=24), linked, unsubstituted <-> 24 UDP + Anteisoheptadecanoyllipoteichoic acid (n=24), linked, glucose substituted  (cytosol)
   Genes: 1590_._350_._peg_._543 or 1590_._350_._peg_._544 or 1590_._350_._peg_._545 or 1590_._350_._peg_._594

92. anteisoheptadecanoyl-lipoteichoic acid synthesis (n=24), unlinked, D-alanine substituted (rxn10320_c)
   24 ATP + 24 D-Alanine + Anteisoheptadecanoyllipoteichoic acid (n=24), linked, unsubstituted -> 24 PPi + 24 AMP + 48 H+ + Anteisoheptadecanoyllipoteichoic acid (n=24), linked, D-alanine substituted  (cytosol)
   Genes: 1590_._350_._peg_._2629

93. anteisoheptadecanoyl-lipoteichoic acid synthesis (n=24), linked, N-acetylglucosamine substituted (rxn10311_c), EC 2.7.8.-
   24 UDP-N-acetylglucosamine + Anteisoheptadecanoyllipoteichoic acid (n=24), linked, unsubstituted -> 24 UDP + Anteisoheptadecanoyllipoteichoic acid (n=24), linked, N-acetyl-D-glucosamine  (cytosol)

94. 12-methyl-tetra-decanoyl-ACP:[acyl-carrier-protein] transferase (rxn05451_c), EC 2.3.1.0
   CoA + 2 H+ + 12-methyl-tetra-decanoyl-ACP <-> fa4coa + ACP  (cytosol)
   Genes: 1590_._350_._peg_._1399

95. 12-methyl-tridecanoyl-ACP:[acyl-carrier-protein] transferase (rxn05455_c), EC 2.3.1.0
   CoA + 2 H+ + 12-methyl-tridecanoyl-ACP <-> fa1coa + ACP  (cytosol)
   Genes: 1590_._350_._peg_._1399

96. 15-methyl-hexa-decanoyl-ACP:[acyl-carrier-protein] transferase (rxn05454_c), EC 2.3.1.0
   CoA + 2 H+ + 15-methyl-hexa-decanoyl-ACP <-> fa11coa + ACP  (cytosol)
   Genes: 1590_._350_._peg_._1399

97. 14-methyl-pentadecanoyl-ACP:[acyl-carrier-protein] transferase (rxn05456_c), EC 2.3.1.0
   CoA + 2 H+ + 14-methyl-pentadecanoyl-ACP <-> fa6coa + ACP  (cytosol)
   Genes: 1590_._350_._peg_._1399

98. 3-methylbutanoyl-CoA:[acyl-carrier-protein] transferase (rxn05383_c), EC 2.3.1.0
   Isovaleryl-CoA + ACP <-> CoA + H+ + isovaleryl-ACP  (cytosol)
   Genes: 1590_._350_._peg_._1399

99. 3-methylbutanoyl-ACP:malonyl-[acyl-carrier-protein] C-acyltransferase (decarboxylating) (rxn05384_c), EC 2.3.1.0
   Malonyl-acyl-carrierprotein- + isovaleryl-ACP -> CO2 + ACP + 5-methyl-3-oxo-hexanoyl-ACP  (cytosol)
   Genes: (1590_._350_._peg_._1397 or 1590_._350_._peg_._652) and 1590_._350_._peg_._1401

100. 5-methyl-3-oxo-hexanoyl-ACP:NADP+ oxidoreductase (rxn05385_c), EC 1.1.1.0
   NADPH + H+ + 5-methyl-3-oxo-hexanoyl-ACP -> NADP + 5-methyl-3-hydroxy-hexanoyl-ACP  (cytosol)

101. 5-methyl-3-hydroxy-hexanoyl-ACP hydro-lyase (rxn05386_c), EC 4.2.1.0
   5-methyl-3-hydroxy-hexanoyl-ACP -> H2O + 5-methyl-trans-hex-2-enoyl-ACP  (cytosol)

102. 5-methyl-trans-hex-2-enoyl-ACP:NAD+ oxidoreductase (A-specific) (rxn05439_c), EC 1.3.1.0
   NADH + H+ + 5-methyl-trans-hex-2-enoyl-ACP -> NAD + 5-methyl-hexanoyl-ACP  (cytosol)
   Genes: 1590_._350_._peg_._1407

103. 5-methyl-hexanoyl-ACP:malonyl-[acyl-carrier-protein] C-acyltransferase (decarboxylating) (rxn05388_c), EC 2.3.1.0
   Malonyl-acyl-carrierprotein- + 5-methyl-hexanoyl-ACP -> CO2 + ACP + 7-methyl-3-oxo-octanoyl-ACP  (cytosol)
   Genes: (1590_._350_._peg_._1397 or 1590_._350_._peg_._652) and 1590_._350_._peg_._1401

104. 7-methyl-3-oxo-octanoyl-ACP:NADP+ oxidoreductase (rxn05389_c), EC 1.1.1.0
   NADPH + H+ + 7-methyl-3-oxo-octanoyl-ACP -> NADP + 7-methyl-3-hydroxy-octanoyl-ACP  (cytosol)

105. 7-methyl-3-hydroxy-octanoyl-ACP hydro-lyase (rxn05390_c), EC 4.2.1.0
   7-methyl-3-hydroxy-octanoyl-ACP -> H2O + 7-methyl-trans-oct-2-enoyl-ACP  (cytosol)

106. 7-methyl-trans-oct-2-enoyl-ACP:NAD+ oxidoreductase (A-specific) (rxn05440_c), EC 1.3.1.0
   NADH + H+ + 7-methyl-trans-oct-2-enoyl-ACP -> NAD + 7-methyl-octanoyl-ACP  (cytosol)
   Genes: 1590_._350_._peg_._1407

107. 7-methyl-octanoyl-ACP:malonyl-[acyl-carrier-protein] C-acyltransferase (decarboxylating) (rxn05392_c), EC 2.3.1.0
   Malonyl-acyl-carrierprotein- + 7-methyl-octanoyl-ACP -> CO2 + ACP + 9-methyl-3-oxo-decanoyl-ACP  (cytosol)
   Genes: (1590_._350_._peg_._1397 or 1590_._350_._peg_._652) and 1590_._350_._peg_._1401

108. 9-methyl-3-oxo-decanoyl-ACP:NADP+ oxidoreductase (rxn05393_c), EC 1.1.1.0
   NADPH + H+ + 9-methyl-3-oxo-decanoyl-ACP -> NADP + 9-methyl-3-hydroxy-decanoyl-ACP  (cytosol)

109. 9-methyl-3-hydroxy-decanoyl-ACP hydro-lyase (rxn05394_c), EC 4.2.1.0
   9-methyl-3-hydroxy-decanoyl-ACP -> H2O + 9-methyl-trans-dec-2-enoyl-ACP  (cytosol)

110. 9-methyl-trans-dec-2-enoyl-ACP:NAD+ oxidoreductase (A-specific) (rxn05441_c), EC 1.3.1.0
   NADH + H+ + 9-methyl-trans-dec-2-enoyl-ACP -> NAD + 9-methyl-decanoyl-ACP  (cytosol)
   Genes: 1590_._350_._peg_._1407

111. 9-methyl-decanoyl-ACP:malonyl-[acyl-carrier-protein] C-acyltransferase (decarboxylating) (rxn05396_c), EC 2.3.1.0
   Malonyl-acyl-carrierprotein- + 9-methyl-decanoyl-ACP -> CO2 + ACP + 11-methyl-3-oxo-dodecanoyl-ACP  (cytosol)
   Genes: (1590_._350_._peg_._1397 or 1590_._350_._peg_._652) and 1590_._350_._peg_._1401

112. 11-methyl-3-oxo-dodecanoyl-ACP:NADP+ oxidoreductase (rxn05397_c), EC 1.1.1.0
   NADPH + H+ + 11-methyl-3-oxo-dodecanoyl-ACP -> NADP + 11-methyl-3-hydroxy-dodecanoyl-ACP  (cytosol)

113. 11-methyl-3-hydroxy-dodecanoyl-ACP hydro-lyase (rxn05398_c), EC 4.2.1.0
   11-methyl-3-hydroxy-dodecanoyl-ACP -> H2O + 11-methyl-trans-dodec-2-enoyl-ACP  (cytosol)

114. 11-methyl-trans-dodec-2-enoyl-ACP:NAD+ oxidoreductase (A-specific) (rxn05442_c), EC 1.3.1.0
   NADH + H+ + 11-methyl-trans-dodec-2-enoyl-ACP -> NAD + 11-methyl-dodecanoyl-ACP  (cytosol)
   Genes: 1590_._350_._peg_._1407

115. 11-methyl-dodecanoyl-ACP:malonyl-[acyl-carrier-protein] C-acyltransferase (decarboxylating) (rxn05400_c), EC 2.3.1.0
   Malonyl-acyl-carrierprotein- + 11-methyl-dodecanoyl-ACP -> CO2 + ACP + 13-methyl-3-oxo-tetra-decanoyl-ACP  (cytosol)
   Genes: (1590_._350_._peg_._1397 or 1590_._350_._peg_._652) and 1590_._350_._peg_._1401

116. 13-methyl-3-oxo-tetra-decanoyl-ACP:NADP+ oxidoreductase (rxn05401_c), EC 1.1.1.0
   NADPH + H+ + 13-methyl-3-oxo-tetra-decanoyl-ACP -> NADP + 13-methyl-3-hydroxy-tetra-decanoyl-ACP  (cytosol)

117. 13-methyl-3-hydroxy-tetra-decanoyl-ACP hydro-lyase (rxn05402_c), EC 4.2.1.0
   13-methyl-3-hydroxy-tetra-decanoyl-ACP -> H2O + 13-methyl-trans-tetra-dec-2-enoyl-ACP  (cytosol)

118. 13-methyl-trans-tetra-dec-2-enoyl-ACP:NAD+ oxidoreductase (A-specific) (rxn05443_c), EC 1.3.1.0
   NADH + H+ + 13-methyl-trans-tetra-dec-2-enoyl-ACP -> NAD + 13-methyl-tetra-decanoyl-ACP  (cytosol)
   Genes: 1590_._350_._peg_._1407

119. 13-methyl-tetra-decanoyl-ACP:malonyl-[acyl-carrier-protein] C-acyltransferase (decarboxylating) (rxn05404_c), EC 2.3.1.0
   Malonyl-acyl-carrierprotein- + 13-methyl-tetra-decanoyl-ACP -> CO2 + ACP + 15-methyl-3-oxo-hexa-decanoyl-ACP  (cytosol)
   Genes: (1590_._350_._peg_._1397 or 1590_._350_._peg_._652) and 1590_._350_._peg_._1401

120. 15-methyl-3-oxo-hexa-decanoyl-ACP:NADP+ oxidoreductase (rxn05405_c), EC 1.1.1.0
   NADPH + H+ + 15-methyl-3-oxo-hexa-decanoyl-ACP -> NADP + 15-methyl-3-hydroxy-hexa-decanoyl-ACP  (cytosol)

121. 15-methyl-3-hydroxy-hexa-decanoyl-ACP hydro-lyase (rxn05406_c), EC 4.2.1.0
   15-methyl-3-hydroxy-hexa-decanoyl-ACP -> H2O + 15-methyl-trans-hexa-dec-2-enoyl-ACP  (cytosol)

122. 15-methyl-trans-hexa-dec-2-enoyl-ACP:NAD+ oxidoreductase (A-specific) (rxn05444_c), EC 1.3.1.0
   NADH + H+ + 15-methyl-trans-hexa-dec-2-enoyl-ACP -> NAD + 15-methyl-hexa-decanoyl-ACP  (cytosol)
   Genes: 1590_._350_._peg_._1407

123. 4-methyl-3-oxo-hexanoyl-ACP:NADP+ oxidoreductase (rxn05360_c), EC 1.1.1.0
   NADPH + H+ + 4-methyl-3-oxo-hexanoyl-ACP -> NADP + 4-methyl-3-hydroxy-hexanoyl-ACP  (cytosol)

124. 4-methyl-3-hydroxy-hexanoyl-ACP hydro-lyase (rxn05361_c), EC 4.2.1.0
   4-methyl-3-hydroxy-hexanoyl-ACP -> H2O + 4-methyl-trans-hex-2-enoyl-ACP  (cytosol)

125. 4-methyl-trans-hex-2-enoyl-ACP:NAD+ oxidoreductase (A-specific) (rxn05433_c), EC 1.3.1.0
   NADH + H+ + 4-methyl-trans-hex-2-enoyl-ACP -> NAD + 4-methyl-hexanoyl-ACP  (cytosol)
   Genes: 1590_._350_._peg_._1407

126. 4-methyl-hexanoyl-ACP:malonyl-[acyl-carrier-protein] C-acyltransferase (decarboxylating) (rxn05363_c), EC 2.3.1.0
   Malonyl-acyl-carrierprotein- + 4-methyl-hexanoyl-ACP -> CO2 + ACP + 6-methyl-3-oxo-octanoyl-ACP  (cytosol)
   Genes: (1590_._350_._peg_._1397 or 1590_._350_._peg_._652) and 1590_._350_._peg_._1401

127. 6-methyl-3-oxo-octanoyl-ACP:NADP+ oxidoreductase (rxn05364_c), EC 1.1.1.0
   NADPH + H+ + 6-methyl-3-oxo-octanoyl-ACP -> NADP + 6-methyl-3-hydroxy-octanoyl-ACP  (cytosol)

128. 6-methyl-3-hydroxy-octanoyl-ACP hydro-lyase (rxn05365_c), EC 4.2.1.0
   6-methyl-3-hydroxy-octanoyl-ACP -> H2O + 6-methyl-trans-oct-2-enoyl-ACP  (cytosol)

129. 6-methyl-trans-oct-2-enoyl-ACP:NAD+ oxidoreductase (A-specific) (rxn05434_c), EC 1.3.1.0
   NADH + H+ + 6-methyl-trans-oct-2-enoyl-ACP -> NAD + 6-methyl-octanoyl-ACP  (cytosol)
   Genes: 1590_._350_._peg_._1407

130. 6-methyl-octanoyl-ACP:malonyl-[acyl-carrier-protein] C-acyltransferase (decarboxylating) (rxn05367_c), EC 2.3.1.0
   Malonyl-acyl-carrierprotein- + 6-methyl-octanoyl-ACP -> CO2 + ACP + 8-methyl-3-oxo-decanoyl-ACP  (cytosol)
   Genes: (1590_._350_._peg_._1397 or 1590_._350_._peg_._652) and 1590_._350_._peg_._1401

131. 8-methyl-3-oxo-decanoyl-ACP:NADP+ oxidoreductase (rxn05368_c), EC 1.1.1.0
   NADPH + H+ + 8-methyl-3-oxo-decanoyl-ACP -> NADP + 8-methyl-3-hydroxy-decanoyl-ACP  (cytosol)

132. 8-methyl-3-hydroxy-decanoyl-ACP hydro-lyase (rxn05369_c), EC 4.2.1.0
   8-methyl-3-hydroxy-decanoyl-ACP -> H2O + 8-methyl-trans-dec-2-enoyl-ACP  (cytosol)

133. 8-methyl-trans-dec-2-enoyl-ACP:NAD+ oxidoreductase (A-specific) (rxn05435_c), EC 1.3.1.0
   NADH + H+ + 8-methyl-trans-dec-2-enoyl-ACP -> NAD + 8-methyl-decanoyl-ACP  (cytosol)
   Genes: 1590_._350_._peg_._1407

134. 8-methyl-decanoyl-ACP:malonyl-[acyl-carrier-protein] C-acyltransferase (decarboxylating) (rxn05371_c), EC 2.3.1.0
   Malonyl-acyl-carrierprotein- + 8-methyl-decanoyl-ACP -> CO2 + ACP + 10-methyl-3-oxo-dodecanoyl-ACP  (cytosol)
   Genes: (1590_._350_._peg_._1397 or 1590_._350_._peg_._652) and 1590_._350_._peg_._1401

135. 10-methyl-3-oxo-dodecanoyl-ACP:NADP+ oxidoreductase (rxn05372_c), EC 1.1.1.0
   NADPH + H+ + 10-methyl-3-oxo-dodecanoyl-ACP -> NADP + 10-methyl-3-hydroxy-dodecanoyl-ACP  (cytosol)

136. 10-methyl-3-hydroxy-dodecanoyl-ACP hydro-lyase (rxn05373_c), EC 4.2.1.0
   10-methyl-3-hydroxy-dodecanoyl-ACP -> H2O + 10-methyl-trans-dodec-2-enoyl-ACP  (cytosol)

137. 10-methyl-trans-dodec-2-enoyl-ACP:NAD+ oxidoreductase (A-specific) (rxn05436_c), EC 1.3.1.0
   NADH + H+ + 10-methyl-trans-dodec-2-enoyl-ACP -> NAD + 10-methyl-dodecanoyl-ACP  (cytosol)
   Genes: 1590_._350_._peg_._1407

138. 10-methyl-dodecanoyl-ACP:malonyl-[acyl-carrier-protein] C-acyltransferase (decarboxylating) (rxn05375_c), EC 2.3.1.0
   Malonyl-acyl-carrierprotein- + 10-methyl-dodecanoyl-ACP -> CO2 + ACP + 12-methyl-3-oxo-tetra-decanoyl-ACP  (cytosol)
   Genes: (1590_._350_._peg_._1397 or 1590_._350_._peg_._652) and 1590_._350_._peg_._1401

139. 12-methyl-3-oxo-tetra-decanoyl-ACP:NADP+ oxidoreductase (rxn05376_c), EC 1.1.1.0
   NADPH + H+ + 12-methyl-3-oxo-tetra-decanoyl-ACP -> NADP + 12-methyl-3-hydroxy-tetra-decanoyl-ACP  (cytosol)

140. 12-methyl-3-hydroxy-tetra-decanoyl-ACP hydro-lyase (rxn05377_c), EC 4.2.1.0
   12-methyl-3-hydroxy-tetra-decanoyl-ACP -> H2O + 12-methyl-trans-tetra-dec-2-enoyl-ACP  (cytosol)

141. 12-methyl-trans-tetra-dec-2-enoyl-ACP:NAD+ oxidoreductase (A-specific) (rxn05437_c), EC 1.3.1.0
   NADH + H+ + 12-methyl-trans-tetra-dec-2-enoyl-ACP -> NAD + 12-methyl-tetra-decanoyl-ACP  (cytosol)
   Genes: 1590_._350_._peg_._1407

142. 12-methyl-tetra-decanoyl-ACP:malonyl-[acyl-carrier-protein] C-acyltransferase (decarboxylating) (rxn05379_c), EC 2.3.1.0
   Malonyl-acyl-carrierprotein- + 12-methyl-tetra-decanoyl-ACP -> CO2 + ACP + 14-methyl-3-oxo-hexa-decanoyl-ACP  (cytosol)
   Genes: (1590_._350_._peg_._1397 or 1590_._350_._peg_._652) and 1590_._350_._peg_._1401